Naphthalene degradation in Stenotrophomonas maltophilia D457
Subsystem of Path2Models BMID000000142252, a genome-scale metabolic model of Stenotrophomonas maltophilia D457. It holds 2 reactions and 2 genes.
The model assigns no subsystems; reactions are grouped by the KEGG pathway of their KEGG reaction, so a group may be only a fragment of its pathway. Arrows are two-way because the pipeline did not curate directions.

1. 1-hydroxymethylnaphthalene:NAD+ oxidoreductase (MNXR16994_i), EC 1.1.1.1
   H(+) + NADH(2-) + 1-naphthaldehyde ⇌ (1-naphthyl)methanol + NAD(+)  (intracellular)
   Genes: SMD_0025 or SMD_3577
   KEGG R06917

2. (2-naphthyl)methanol:NAD+ oxidoreductase (MNXR12173_i), EC 1.1.1.1, 1.1.1.90
   H(+) + NADH(2-) + 2-naphthaldehyde ⇌ (2-naphthyl)methanol + NAD(+)  (intracellular)
   Genes: SMD_0025 or SMD_3577
   KEGG R06927

Genes: SMD_0025, SMD_3577